mevalonate pathway I in an organism or community that the file does not name
Subsystem of GCA_025148125.1 (dienerlab/2026_strain_course), a genome-scale metabolic model of an organism or community that the file does not name. It holds 3 reactions and 2 genes.

- ATP + 5-diphosphomevalonate => Phosphate + CO2 + ADP + Isopentenyldiphosphate in the cytosol. ATP:(R)-5-diphosphomevalonate carboxy-lyase (adding ATP; isopentenyl-diphosphate-forming) (EC 4.1.1.33), encoded by CP102267_1_2126 or CP102267_1_3848. KEGG R01121; MetaNetX MNXR97776.
- Isopentenyldiphosphate <=> DMAPP in the cytosol. Isopentenyl-diphosphate delta3-delta2-isomerase (EC 5.3.3.2), no gene assigned. KEGG R01123; MetaNetX MNXR100796.
- Isopentenyl phosphate <=> DMAP in the cytosol. Isopentenyl phosphate isomerase (EC 5.3.3.2), no gene assigned.